One subsystem of blankName (saracardoso/Metabolic_Models), a genome-scale metabolic model of Homo sapiens: 572 reactions and 55 genes (part 2 of 4).

147. conversion of lactone to acid form of atorvastatin in hepatocytes, EC 3.1.1.2
   H2O + atorvastatin-lactone -> H+ + atorvastatin-acid  (cytosol)
   Genes: PON3
   Evidence: PMID 11038166, 14531725, 11950779

148. ATVACIDitr
   atorvastatin-acid [cytosol] -> atorvastatin-acid [endoplasmic reticulum] Closed in the default model.

149. oxidation of atorvastatin acid to 2-hydroxy-atorvastatin-acid in hepatocytes, EC 1.14.13.-, 1.14.14.1
   H+ + NADPH + O2 + atorvastatin-acid -> H2O + NADP+ + 2-hydroxy-atorvastatin-acid / ortho-hydroxy-atorvastatin acid  (endoplasmic reticulum)
   Genes: CYP3A5 or CYP2C8 or CYP3A4
   Evidence: PMID 14531725, 9804052, 12036392, 15998357, 16388406, 18720283 Closed in the default model.

150. glucuronidation of 2-hydroxy-atorvastatin-acid in hepatocytes, EC 2.4.1.17
   UDP-glucuronate + 2-hydroxy-atorvastatin-acid / ortho-hydroxy-atorvastatin acid -> UDP + 2-hydroxy-atorvastatin-acyl-glucuronide  (endoplasmic reticulum)
   Genes: UGT1A3 or UGT1A4
   Evidence: PMID 17470524, 16258024 Closed in the default model.

151. 2HATVACIDGLUCitr
   2-hydroxy-atorvastatin-acyl-glucuronide [endoplasmic reticulum] -> 2-hydroxy-atorvastatin-acyl-glucuronide [cytosol] Closed in the default model.

152. efflux of 2-hydroxy-atorvastatin-acyl-glucuronide into bile
   ATP [cytosol] + H2O [cytosol] + 2-hydroxy-atorvastatin-acyl-glucuronide [cytosol] -> ADP [cytosol] + H+ [cytosol] + Pi [cytosol] + 2-hydroxy-atorvastatin-acyl-glucuronide [extracellular]
   Genes: ABCC2 or ABCB1
   Evidence: PMID 17470524, 16258024 Closed in the default model.

153. 2HATVACIDitr
   2-hydroxy-atorvastatin-acid / ortho-hydroxy-atorvastatin acid [endoplasmic reticulum] -> 2-hydroxy-atorvastatin-acid / ortho-hydroxy-atorvastatin acid [cytosol] Closed in the default model.

154. conversion of 2-hydroxy-atorvastatin-acid to its lactone form in hepatocytes
   ATP + 2-hydroxy-atorvastatin-acid / ortho-hydroxy-atorvastatin acid -> AMP + PPi + 2-hydroxy-atorvastatin-lactone / ortho-hydroxy-atorvastatin lactone  (cytosol)
   Evidence: PMID 11038166, 14531725, 11950779

155. conversion of 2-hydroxy-atorvastatin-lactone to its acid form in hepatocytes, EC 3.1.1.2
   H2O + 2-hydroxy-atorvastatin-lactone / ortho-hydroxy-atorvastatin lactone -> H+ + 2-hydroxy-atorvastatin-acid / ortho-hydroxy-atorvastatin acid  (cytosol)
   Genes: PON3
   Evidence: PMID 11038166, 14531725, 11950779

156. efflux of 2-hydroxy-atorvastatin-acid into bile
   ATP [cytosol] + H2O [cytosol] + 2-hydroxy-atorvastatin-acid / ortho-hydroxy-atorvastatin acid [cytosol] -> ADP [cytosol] + H+ [cytosol] + Pi [cytosol] + 2-hydroxy-atorvastatin-acid / ortho-hydroxy-atorvastatin acid [extracellular]
   Genes: ABCC2 or ABCB1
   Evidence: PMID 17470524, 16258024 Closed in the default model.

157. uptake of 2-hydroxy-atorvastatin-acid into hepatocytes
   HCO3- [cytosol] + 2-hydroxy-atorvastatin-acid / ortho-hydroxy-atorvastatin acid [extracellular] -> HCO3- [extracellular] + 2-hydroxy-atorvastatin-acid / ortho-hydroxy-atorvastatin acid [cytosol]
   Genes: SLCO1B1 or SLCO2B1 Closed in the default model.

158. efflux of 2-hydroxy-atorvastatin-acid into portal blood
   2-hydroxy-atorvastatin-acid / ortho-hydroxy-atorvastatin acid [cytosol] -> 2-hydroxy-atorvastatin-acid / ortho-hydroxy-atorvastatin acid [extracellular]
   Evidence: PMID 14531725, 9804052, 12036392, 18720283 Closed in the default model.

159. efflux of 2-hydroxy-atorvastatin-lactone into bile
   ATP [cytosol] + H2O [cytosol] + 2-hydroxy-atorvastatin-lactone / ortho-hydroxy-atorvastatin lactone [cytosol] -> ADP [cytosol] + H+ [cytosol] + Pi [cytosol] + 2-hydroxy-atorvastatin-lactone / ortho-hydroxy-atorvastatin lactone [extracellular]
   Genes: ABCC2 or ABCB1
   Evidence: PMID 17470524, 16258024 Closed in the default model.

160. uptake of 2-hydroxy-atorvastatin-lactone into hepatocytes
   HCO3- [cytosol] + 2-hydroxy-atorvastatin-lactone / ortho-hydroxy-atorvastatin lactone [extracellular] -> HCO3- [extracellular] + 2-hydroxy-atorvastatin-lactone / ortho-hydroxy-atorvastatin lactone [cytosol]
   Genes: SLCO1B1 or SLCO2B1 Closed in the default model.

161. efflux of 2-hydroxy-atorvastatin-lactone into portal blood
   2-hydroxy-atorvastatin-lactone / ortho-hydroxy-atorvastatin lactone [cytosol] -> 2-hydroxy-atorvastatin-lactone / ortho-hydroxy-atorvastatin lactone [extracellular]
   Evidence: PMID 14531725, 9804052, 12036392, 18720283 Closed in the default model.

162. oxidation of atorvastatin acid to 4-hydroxy-atorvastatin-acid in hepatocytes, EC 1.14.13.-, 1.14.14.1
   H+ + NADPH + O2 + atorvastatin-acid -> H2O + NADP+ + 4-hydroxy-atorvastatin-acid / para-hydroxy-atorvastatin acid  (endoplasmic reticulum)
   Genes: CYP3A5 or CYP2C8 or CYP3A4
   Evidence: PMID 14531725, 9804052, 12036392, 15998357, 16388406, 18720283 Closed in the default model.

163. 4HATVACIDitr
   4-hydroxy-atorvastatin-acid / para-hydroxy-atorvastatin acid [endoplasmic reticulum] -> 4-hydroxy-atorvastatin-acid / para-hydroxy-atorvastatin acid [cytosol] Closed in the default model.

164. efflux of 4-hydroxy-atorvastatin-acid into bile
   ATP [cytosol] + H2O [cytosol] + 4-hydroxy-atorvastatin-acid / para-hydroxy-atorvastatin acid [cytosol] -> ADP [cytosol] + H+ [cytosol] + Pi [cytosol] + 4-hydroxy-atorvastatin-acid / para-hydroxy-atorvastatin acid [extracellular]
   Genes: ABCC2 or ABCB1
   Evidence: PMID 17470524, 16258024 Closed in the default model.

165. uptake of 4-hydroxy-atorvastatin-acid into hepatocytes
   HCO3- [cytosol] + 4-hydroxy-atorvastatin-acid / para-hydroxy-atorvastatin acid [extracellular] -> HCO3- [extracellular] + 4-hydroxy-atorvastatin-acid / para-hydroxy-atorvastatin acid [cytosol]
   Genes: SLCO1B1 or SLCO2B1 Closed in the default model.

166. efflux of 4-hydroxy-atorvastatin-acid into portal blood
   4-hydroxy-atorvastatin-acid / para-hydroxy-atorvastatin acid [cytosol] -> 4-hydroxy-atorvastatin-acid / para-hydroxy-atorvastatin acid [extracellular]
   Evidence: PMID 14531725, 9804052, 12036392, 18720283 Closed in the default model.

167. conversion of 4-hydroxy-atorvastatin-lactone to its acid form in hepatocytes
   ATP + 4-hydroxy-atorvastatin-acid / para-hydroxy-atorvastatin acid -> AMP + PPi + 4-hydroxy-atorvastatin-lactone / para-hydroxy-atorvastatin lactone  (cytosol)
   Evidence: PMID 11038166, 14531725, 11950779

168. conversion of 4-hydroxy-atorvastatin-lactone to its acid form in hepatocytes, EC 3.1.1.2
   H2O + 4-hydroxy-atorvastatin-lactone / para-hydroxy-atorvastatin lactone -> H+ + 4-hydroxy-atorvastatin-acid / para-hydroxy-atorvastatin acid  (cytosol)
   Genes: PON3
   Evidence: PMID 11038166, 14531725, 11950779

169. efflux of 4-hydroxy-atorvastatin-lactone into bile
   ATP [cytosol] + H2O [cytosol] + 4-hydroxy-atorvastatin-lactone / para-hydroxy-atorvastatin lactone [cytosol] -> ADP [cytosol] + H+ [cytosol] + Pi [cytosol] + 4-hydroxy-atorvastatin-lactone / para-hydroxy-atorvastatin lactone [extracellular]
   Genes: ABCC2 or ABCB1
   Evidence: PMID 17470524, 16258024 Closed in the default model.

170. uptake of 4-hydroxy-atorvastatin-lactone into hepatocytes
   HCO3- [cytosol] + 4-hydroxy-atorvastatin-lactone / para-hydroxy-atorvastatin lactone [extracellular] -> HCO3- [extracellular] + 4-hydroxy-atorvastatin-lactone / para-hydroxy-atorvastatin lactone [cytosol]
   Genes: SLCO1B1 or SLCO2B1 Closed in the default model.

171. efflux of 4-hydroxy-atorvastatin-lactone into portal blood
   4-hydroxy-atorvastatin-lactone / para-hydroxy-atorvastatin lactone [cytosol] -> 4-hydroxy-atorvastatin-lactone / para-hydroxy-atorvastatin lactone [extracellular]
   Evidence: PMID 14531725, 9804052, 12036392, 18720283 Closed in the default model.

172. glucuronidation of atorvastatin to atorvastatin acyl glucuronide (G2) in hepatocytes, EC 2.4.1.17
   UDP-glucuronate + atorvastatin-acid -> UDP + atorvastatin-acyl-glucuronide / G2  (endoplasmic reticulum)
   Genes: UGT2B7 or UGT1A1 or UGT1A8 or UGT1A3 or UGT1A4
   Evidence: PMID 17470524 Closed in the default model.

173. spontaneous conversion of glucuronide (G2) to lactone form of atorvastatin
   atorvastatin-acyl-glucuronide / G2 -> glucuronate + atorvastatin-lactone  (endoplasmic reticulum)
   Evidence: PMID 17470524 Closed in the default model.

174. oxidation of atorvastatin lactone to 2-hydroxy-atorvastatin-lactone in hepatocytes, EC 1.14.13.-, 1.14.14.1
   H+ + NADPH + O2 + atorvastatin-lactone -> H2O + NADP+ + 2-hydroxy-atorvastatin-lactone / ortho-hydroxy-atorvastatin lactone  (endoplasmic reticulum)
   Genes: CYP3A5 or CYP3A4
   Evidence: PMID 14531725, 9804052, 12036392, 15998357, 16388406, 18720283 Closed in the default model.

175. glucuronidation of 2-hydroxy-atorvastatin-lactone in hepatocytes, EC 2.4.1.17
   UDP-glucuronate + 2-hydroxy-atorvastatin-lactone / ortho-hydroxy-atorvastatin lactone -> H+ + UDP + 2-hydroxy-atorvastatin-lactone-glucuronide  (endoplasmic reticulum)
   Genes: UGT1A3 or UGT1A4
   Evidence: PMID 17470524, 16258024 Closed in the default model.

176. 2HATVLACGLUCitr
   2-hydroxy-atorvastatin-lactone-glucuronide [endoplasmic reticulum] -> 2-hydroxy-atorvastatin-lactone-glucuronide [cytosol] Closed in the default model.

177. efflux of 2-hydroxy-atorvastatin-lactone-glucuronide into bile
   ATP [cytosol] + H2O [cytosol] + 2-hydroxy-atorvastatin-lactone-glucuronide [cytosol] -> ADP [cytosol] + H+ [cytosol] + Pi [cytosol] + 2-hydroxy-atorvastatin-lactone-glucuronide [extracellular]
   Genes: ABCC2 or ABCB1
   Evidence: PMID 17470524, 16258024 Closed in the default model.

178. oxidation of atorvastatin lactone to 4-hydroxy-atorvastatin-lactone in hepatocytes, EC 1.14.13.-, 1.14.14.1
   H+ + NADPH + O2 + atorvastatin-lactone -> H2O + NADP+ + 4-hydroxy-atorvastatin-lactone / para-hydroxy-atorvastatin lactone  (endoplasmic reticulum)
   Genes: CYP3A5 or CYP3A4
   Evidence: PMID 14531725, 9804052, 12036392, 15998357, 16388406, 18720283 Closed in the default model.

179. 4HATVLACitr
   4-hydroxy-atorvastatin-lactone / para-hydroxy-atorvastatin lactone [endoplasmic reticulum] -> 4-hydroxy-atorvastatin-lactone / para-hydroxy-atorvastatin lactone [cytosol] Closed in the default model.

180. glucuronidation of atorvastatin lactone to atorvastain lactone ether glucuronide (G3) in hepatocytes, EC 2.4.1.17
   UDP-glucuronate + atorvastatin-lactone -> H+ + UDP + atorvastatin-lactone-ether-glucuronide / G3  (endoplasmic reticulum)
   Genes: UGT2B7 or UGT1A1 or UGT1A8 or UGT1A3 or UGT1A4
   Evidence: PMID 17470524 Closed in the default model.

181. spontaneous conversion of atorvastain lactone ether glucuronide (G3) to atorvastatin-lactone in hepatocytes
   H2O + atorvastatin-lactone-ether-glucuronide / G3 -> glucuronate + atorvastatin-lactone  (endoplasmic reticulum)
   Evidence: PMID 17470524 Closed in the default model.

182. glucuronidation of atorvastatin to atorvastatin ether glucuronide (G1) in hepatocytes, EC 2.4.1.17
   2 UDP-glucuronate + atorvastatin-acid -> 2 H+ + 2 UDP + atorvastatin-ether-glucuronide -G1  (endoplasmic reticulum)
   Genes: UGT1A9 or UGT1A3 or UGT1A4
   Evidence: PMID 17470524 Closed in the default model.

183. spontaneous conversion of atorvastatin ether glucuronide (G1) to atorvastatin-acid
   2 H2O + atorvastatin-ether-glucuronide -G1 -> 2 glucuronate + atorvastatin-acid  (endoplasmic reticulum)
   Evidence: PMID 17470524 Closed in the default model.

184. efflux of atorvastatin lactone by P-gp from the enterocytes into lumen, EC 3.6.3.44
   ATP [cytosol] + H2O [cytosol] + atorvastatin-lactone [cytosol] -> ADP [cytosol] + H+ [cytosol] + Pi [cytosol] + atorvastatin-lactone [extracellular]
   Genes: ABCB1
   Evidence: PMID 15616150 Closed in the default model.

185. uptake of atorvastatin-lactone into hepatocytes
   HCO3- [cytosol] + atorvastatin-lactone [extracellular] -> HCO3- [extracellular] + atorvastatin-lactone [cytosol]
   Genes: SLCO1B1 or SLCO2B1 Closed in the default model.

186. ATVLACitr
   atorvastatin-lactone [cytosol] -> atorvastatin-lactone [endoplasmic reticulum] Closed in the default model.

187. passive diffusion of atorvastatin lactone into hepatocytes
   atorvastatin-lactone [extracellular] -> atorvastatin-lactone [cytosol]
   Evidence: PMID 21710988, 14531725 Closed in the default model.

188. exit of rosuvastatin into hepatic vein
   rosuvastatin [cytosol] -> rosuvastatin [extracellular]
   Evidence: PMID 11256847, 14693307 Closed in the default model.

189. RSVitr
   rosuvastatin [cytosol] <-> rosuvastatin [endoplasmic reticulum]

190. demethylation of rosuvastatin in hepatocytes, EC 1.14.13.-
   H+ + NADPH + O2 + 2 SAH + rosuvastatin -> H2O2 + NADP+ + 2 SAM + N-desmethyl-rosuvastatin  (endoplasmic reticulum)
   Genes: CYP2C9 or CYP2C19
   Evidence: PMID 14693307, 11256847, 22108655 Closed in the default model.

191. glucuronidation of rosuvastatin in hepatocytes
   2 UDP-glucuronate + rosuvastatin -> 2 UDP + rosuvastatin-glucuronide  (endoplasmic reticulum)
   Evidence: PMID 14693307, 11256847, 22108655

192. spontaneous conversion to rosuvastatin-5S-lactone in hepatocytes
   rosuvastatin-glucuronide -> 2 glucuronate + rosuvastatin-5S-lactone  (endoplasmic reticulum)
   Evidence: PMID 14693307, 11256847, 22108655, 11950779, 15801541

193. RSVLACitr
   rosuvastatin-5S-lactone [cytosol] <-> rosuvastatin-5S-lactone [endoplasmic reticulum]

194. beta-glucuronidase of rosuvastatin-glucuronide in hepatocytes
   2 H2O + rosuvastatin-glucuronide -> 2 glucuronate + 2 H+ + rosuvastatin  (endoplasmic reticulum)
   Evidence: PMID 14693307, 11256847, 22108655, 11950779, 15801541 Closed in the default model.

195. efflux of thiomethyl-sulphoxide-acetaminophen-glucuronide into hepatic vein
   ATP [cytosol] + H2O [cytosol] + thiomethyl-sulphoxide-acetaminophen-glucuronide [cytosol] -> ADP [cytosol] + H+ [cytosol] + Pi [cytosol] + thiomethyl-sulphoxide-acetaminophen-glucuronide [extracellular]
   Evidence: PMID 1026559, 11215692 Closed in the default model.

196. 3HPVSCOAitm
   3'-S-hydroxy-pravastatin-CoA [mitochondria] <-> 3'-S-hydroxy-pravastatin-CoA [cytosol]

197. 3HPVSCOAitx
   3'-S-hydroxy-pravastatin-CoA [cytosol] -> 3'-S-hydroxy-pravastatin-CoA [peroxisome] Closed in the default model.

198. beta oxidation of 3-S-hydroxy-pravastatin-CoA to tetranor-CoA in hepatocytes, peroxisomes, EC 1.3.3.6, 4.2.1.17, 1.1.1.35, 2.3.1.16
   2 CoA + 2 H2O + 2 NAD+ + O2 + 3'-S-hydroxy-pravastatin-CoA -> 2 acetyl-CoA + 2 H+ + 2 H2O2 + 2 NADH + 3'-S-hydroxy-pravastatin-tetranor-CoA  (peroxisome)
   Genes: ACAA1 or EHHADH or HSD17B4 or ACOX1
   Evidence: PMID 1680649 Closed in the default model.

199. 3HPVSTETCOAitx
   3'-S-hydroxy-pravastatin-tetranor-CoA [peroxisome] -> 3'-S-hydroxy-pravastatin-tetranor-CoA [cytosol] Closed in the default model.

200. 3ISPVSitr
   3-alpha-iso-pravastatin [endoplasmic reticulum] -> 3-alpha-iso-pravastatin [cytosol] Closed in the default model.

201. efflux of 3-alpha-iso-pravastatin into bile
   ATP [cytosol] + H2O [cytosol] + 3-alpha-iso-pravastatin [cytosol] -> ADP [cytosol] + H+ [cytosol] + Pi [cytosol] + 3-alpha-iso-pravastatin [extracellular]
   Genes: ABCC2 or ABCB11 or ABCG2
   Evidence: PMID 16714062, 17177112 Closed in the default model.

202. uptake of 3-alpha-iso-pravastatin by hepatocytes
   HCO3- [cytosol] + 3-alpha-iso-pravastatin [extracellular] -> HCO3- [extracellular] + 3-alpha-iso-pravastatin [cytosol]
   Genes: SLCO1B1 or SLCO2B1
   Evidence: PMID 17177112 Closed in the default model.

203. 3-alpha-iso-pravastatin exit into portal blood
   3-alpha-iso-pravastatin [cytosol] -> 3-alpha-iso-pravastatin [extracellular]
   Evidence: PMID 11192473 Closed in the default model.

204. 3OHACMPitr
   3-hydroxy-acetaminophen [cytosol] -> 3-hydroxy-acetaminophen [endoplasmic reticulum] Closed in the default model.

205. 5OHFVSGLUitr
   5-hydroxy-fluvastatin-glucuronide [cytosol] -> 5-hydroxy-fluvastatin-glucuronide [endoplasmic reticulum] Closed in the default model.

206. 6CSMVitr
   6'-beta-carboxy-simvastatin-lactone form [cytosol] <-> 6'-beta-carboxy-simvastatin-lactone form [endoplasmic reticulum]

207. 6HMSMVitr
   6'-beta-hydroxy-methyl-simvastatin-lactone form [cytosol] <-> 6'-beta-hydroxy-methyl-simvastatin-lactone form [endoplasmic reticulum]

208. 6OHFVSitr
   6-hydroxy-fluvastatin [cytosol] -> 6-hydroxy-fluvastatin [endoplasmic reticulum] Closed in the default model.

209. 6OHFVSGLUitr
   6-hydroxy-fluvastatin-glucuronide [cytosol] -> 6-hydroxy-fluvastatin-glucuronide [endoplasmic reticulum] Closed in the default model.

210. AM1ACCSitr
   AM1Ac (cyclosporine) [cytosol] -> AM1Ac (cyclosporine) [endoplasmic reticulum] Closed in the default model.

211. AM1CGLCitr
   AM1c-glucuronide (cyclosporine) [cytosol] -> AM1c-glucuronide (cyclosporine) [endoplasmic reticulum] Closed in the default model.

212. CARIBUPGLU_Sitr
   S-carboxy ibuprofen glucuronide [cytosol] -> S-carboxy ibuprofen glucuronide [endoplasmic reticulum] Closed in the default model.

213. CRVSM31itr
   cerivastatin-M31 [cytosol] -> cerivastatin-M31 [endoplasmic reticulum] Closed in the default model.

214. DEOXFVSitx
   deoxy-fluvastatin-dinor [cytosol] -> deoxy-fluvastatin-dinor [peroxisome] Closed in the default model.

215. DESFVSitr
   N-desisopropyl-fluvastatin [cytosol] -> N-desisopropyl-fluvastatin [endoplasmic reticulum] Closed in the default model.

216. EPOXTACitr
   31-O-Desmethyl,19-Hydroxy,37, 39-Epoxy-tacrolimus [cytosol] -> 31-O-Desmethyl,19-Hydroxy,37, 39-Epoxy-tacrolimus [endoplasmic reticulum] Closed in the default model.

217. FVSTETitr
   des-isopropyl-dihydro-fluvastatin-tetranor [cytosol] -> des-isopropyl-dihydro-fluvastatin-tetranor [endoplasmic reticulum] Closed in the default model.

218. glucuronidation of des-isopropyl-dihydro-fluvastatin-tetranor
   UDP-glucuronate + des-isopropyl-dihydro-fluvastatin-tetranor -> H+ + UDP + des-isopropyl-dihydro-fluvastatin-tetranor-glucuronide  (endoplasmic reticulum)
   Evidence: PMID 8104114 Closed in the default model.

219. FVSTETGLUitr
   des-isopropyl-dihydro-fluvastatin-tetranor-glucuronide [cytosol] -> des-isopropyl-dihydro-fluvastatin-tetranor-glucuronide [endoplasmic reticulum] Closed in the default model.

220. GLC3MEACPitr
   glucuronide-conjugate of 3-methoxy-acetaminophen [cytosol] -> glucuronide-conjugate of 3-methoxy-acetaminophen [endoplasmic reticulum] Closed in the default model.

221. GTACMPitr
   glucuronide-thiomethyl-acetaminophen conjugate [cytosol] -> glucuronide-thiomethyl-acetaminophen conjugate [endoplasmic reticulum] Closed in the default model.

222. LSTN1GLUCitr
   Losartan-N1-glucuronide [cytosol] -> Losartan-N1-glucuronide [endoplasmic reticulum] Closed in the default model.

223. LSTNM1itr
   Losartan-M1 [cytosol] -> Losartan-M1 [endoplasmic reticulum] Closed in the default model.

224. LSTNM2itr
   Losartan-M2 [cytosol] -> Losartan-M2 [endoplasmic reticulum] Closed in the default model.

225. LSTNM4itr
   Losartan-M4 (glucuronide derivative) [cytosol] -> Losartan-M4 (glucuronide derivative) [endoplasmic reticulum] Closed in the default model.

226. LSTNM5itr
   Losartan-M5 [cytosol] -> Losartan-M5 [endoplasmic reticulum] Closed in the default model.

227. NDERSVitr
   N-desmethyl-rosuvastatin [cytosol] -> N-desmethyl-rosuvastatin [endoplasmic reticulum] Closed in the default model.

228. PTVSTM3itr
   pitavastatin-M3 [cytosol] -> pitavastatin-M3 [endoplasmic reticulum] Closed in the default model.

229. TMDM3itr
   Torasemide-M3 [cytosol] -> Torasemide-M3 [endoplasmic reticulum] Closed in the default model.

230. TMDM5itr
   Torasemide-M5 [cytosol] -> Torasemide-M5 [endoplasmic reticulum] Closed in the default model.

231. TSACMGLUCitr
   thiomethyl-sulphoxide-acetaminophen-glucuronide [cytosol] -> thiomethyl-sulphoxide-acetaminophen-glucuronide [endoplasmic reticulum] Closed in the default model.

232. H2O2itr
   H2O2 [endoplasmic reticulum] -> H2O2 [cytosol]
   MetaNetX MNXR98640 Closed in the default model.

233. UDPRIBc
   H2O + NAD+ + UDP-glucuronate -> CO2 + NADH + udp-ribose  (cytosol) Closed in the default model.

234. PAPSitr
   PAPS [endoplasmic reticulum] -> PAPS [cytosol] Closed in the default model.

235. sulphation of acetaminophen in hepatocytes, EC 2.8.2.1
   PAPS + acetaminophen/paracetamol -> H+ + PAP + sulphate-conjugate-acetaminophen  (cytosol)
   Genes: SULT1A1
   Evidence: PMID 2088871, 11535246, 9194521, 11215692

236. efflux of acetaminophen-sulphate into hepatic vein
   ATP [cytosol] + H2O [cytosol] + sulphate-conjugate-acetaminophen [cytosol] -> ADP [cytosol] + H+ [cytosol] + Pi [cytosol] + sulphate-conjugate-acetaminophen [extracellular]
   Genes: ABCC3 or ABCC4
   Evidence: PMID 17640958

237. conjugation of cyclosporine with sulphate for excretion in hepatocytes
   PAPS + cyclosporine -> H+ + PAP + cyclosporine-sulphate  (cytosol)
   Evidence: PMID 8361996 Closed in the default model.

238. efflux of cyclosporine-sulphate into bile
   ATP [cytosol] + H2O [cytosol] + cyclosporine-sulphate [cytosol] -> ADP [cytosol] + H+ [cytosol] + Pi [cytosol] + cyclosporine-sulphate [extracellular]
   Evidence: PMID 8361996, 8595701, 3276417, 1788988 Closed in the default model.

239. efflux of cyclosporine-sulphate into hepatic vein
   cyclosporine-sulphate [cytosol] -> cyclosporine-sulphate [extracellular]
   Evidence: PMID 8361996, 8595701, 3276417, 1788988 Closed in the default model.

240. sulphation of thiomethyl-acetaminophen conjugate in hepatocytes
   PAPS + thiomethyl-conjugate-acetaminophen -> H+ + PAP + sulphate-conjugate of thiomethyl-acetaminophen  (cytosol)
   Evidence: PMID 1026559 Closed in the default model.

241. efflux of sulphate-thiomethyl-acetaminophen conjugate into hepatic vein
   ATP [cytosol] + H2O [cytosol] + sulphate-conjugate of thiomethyl-acetaminophen [cytosol] -> ADP [cytosol] + H+ [cytosol] + Pi [cytosol] + sulphate-conjugate of thiomethyl-acetaminophen [extracellular]
   Evidence: PMID 1026559, 11215692 Closed in the default model.

242. sulphation of thiomethyl-sulphoxide-conjugate of acetaminophen in hepatocytes
   PAPS + thiomethyl-sulphoxide-conjugate-acetaminophen -> H+ + PAP + thiomethyl-sulphoxide-acetaminophen-sulphate  (cytosol)
   Evidence: PMID 1026559 Closed in the default model.

243. efflux of thiomethyl-sulphoxide-acetaminophen-sulphate into hepatic vein
   ATP [cytosol] + H2O [cytosol] + thiomethyl-sulphoxide-acetaminophen-sulphate [cytosol] -> ADP [cytosol] + H+ [cytosol] + Pi [cytosol] + thiomethyl-sulphoxide-acetaminophen-sulphate [extracellular]
   Evidence: PMID 1026559, 11215692 Closed in the default model.

244. oxidation of tacrolimus in hepatocytes, EC 1.14.13.-, 1.14.14.1
   H+ + NADPH + O2 + Tacrolimus -> H2O + NADP+ + 12-HT or M-VI, 12-hydroxy tacrolimus  (endoplasmic reticulum)
   Genes: CYP3A5 or CYP3A4
   Evidence: PMID 16501005, 12190331, 7536652, 1382896, 17965516 Closed in the default model.

245. 12HTACRitr
   12-HT or M-VI, 12-hydroxy tacrolimus [endoplasmic reticulum] -> 12-HT or M-VI, 12-hydroxy tacrolimus [cytosol] Closed in the default model.

246. efflux of 12-hydroxy tacrolimus into intestinal lumen by ABC transporter
   ATP [cytosol] + H2O [cytosol] + 12-HT or M-VI, 12-hydroxy tacrolimus [cytosol] -> ADP [cytosol] + H+ [cytosol] + Pi [cytosol] + 12-HT or M-VI, 12-hydroxy tacrolimus [extracellular]
   Evidence: PMID 12190331 Closed in the default model.

247. exit of 12-hydroxy tacrolimus into portal blood
   12-HT or M-VI, 12-hydroxy tacrolimus [cytosol] -> 12-HT or M-VI, 12-hydroxy tacrolimus [extracellular]
   Evidence: PMID 12676880, 8732283, 12676880 Closed in the default model.

248. demethylation of 13-O-desmethyl-tacrolimus to 13,31-O-Didesmethyl-tacrolimus in hepatocytes
   H+ + SAH + 13-O-desmethyl tacrolimus, 13-DMT or M-I -> SAM + 13,31-O-Didesmethyl-tacrolimus  (endoplasmic reticulum)
   Evidence: PMID 12190331, 7536652, 17965516 Closed in the default model.

249. 13HTACRitr
   13,31-O-Didesmethyl-tacrolimus [endoplasmic reticulum] -> 13,31-O-Didesmethyl-tacrolimus [cytosol] Closed in the default model.

250. efflux of 13,31-O-Didesmethyl-tacrolimus into bile
   ATP [cytosol] + H2O [cytosol] + 13,31-O-Didesmethyl-tacrolimus [cytosol] -> ADP [cytosol] + H+ [cytosol] + Pi [cytosol] + 13,31-O-Didesmethyl-tacrolimus [extracellular]
   Evidence: PMID 10348790, 17965516, 12190331, 7534100 Closed in the default model.

251. exit of 13,31-O-Didesmethyl-tacrolimus into hepatic vein
   13,31-O-Didesmethyl-tacrolimus [cytosol] -> 13,31-O-Didesmethyl-tacrolimus [extracellular]
   Evidence: PMID 10348790, 17965516, 12190331, 7534100 Closed in the default model.

252. demethylation of 31-O-desmethyl-tacrolimus to 13,31-O-Didesmethyl-tacrolimus in hepatocytes
   H+ + SAH + 31-DMT or M-II, 31-O-desmethyl tacrolimus -> SAM + 13,31-O-Didesmethyl-tacrolimus  (endoplasmic reticulum)
   Evidence: PMID 12190331, 7536652, 17965516 Closed in the default model.

253. demthylation of tacrolimus to 13-O-desmethyl tacrolimus in hepatocytes
   H+ + SAH + Tacrolimus -> SAM + 13-O-desmethyl tacrolimus, 13-DMT or M-I  (endoplasmic reticulum)
   Evidence: PMID 16501005, 12190331, 7536652, 1382896 Closed in the default model.

254. demthylation of 13-O-desmethyl tacrolimus to 13,15-O-didesmethyl tacrolimus in hepatocytes
   H+ + SAH + 13-O-desmethyl tacrolimus, 13-DMT or M-I -> SAM + 13,15-O-didesmethyl tacrolimus  (endoplasmic reticulum)
   Evidence: PMID 16501005, 12190331, 7536652, 1382896 Closed in the default model.

255. 1513TACRitr
   13,15-O-didesmethyl tacrolimus [endoplasmic reticulum] -> 13,15-O-didesmethyl tacrolimus [cytosol] Closed in the default model.

256. efflux of 13,15-O-didesmethyl tacrolimus into intestinal lumen by ABC transporter
   ATP [cytosol] + H2O [cytosol] + 13,15-O-didesmethyl tacrolimus [cytosol] -> ADP [cytosol] + H+ [cytosol] + Pi [cytosol] + 13,15-O-didesmethyl tacrolimus [extracellular]
   Evidence: PMID 12190331 Closed in the default model.

257. exit of 13,15-O-didesmethyl tacrolimus into portal blood
   13,15-O-didesmethyl tacrolimus [cytosol] -> 13,15-O-didesmethyl tacrolimus [extracellular]
   Evidence: PMID 12676880, 8732283, 12676880 Closed in the default model.

258. 13DMTitr
   13-O-desmethyl tacrolimus, 13-DMT or M-I [endoplasmic reticulum] -> 13-O-desmethyl tacrolimus, 13-DMT or M-I [cytosol] Closed in the default model.

259. efflux of 13-O-desmethyl tacrolimus into intestinal lumen by ABC transporter
   ATP [cytosol] + H2O [cytosol] + 13-O-desmethyl tacrolimus, 13-DMT or M-I [cytosol] -> ADP [cytosol] + H+ [cytosol] + Pi [cytosol] + 13-O-desmethyl tacrolimus, 13-DMT or M-I [extracellular]
   Evidence: PMID 12190331 Closed in the default model.

260. exit of 13-O-desmethyl tacrolimus into portal blood
   13-O-desmethyl tacrolimus, 13-DMT or M-I [cytosol] -> 13-O-desmethyl tacrolimus, 13-DMT or M-I [extracellular]
   Evidence: PMID 12676880, 8732283, 12676880 Closed in the default model.

261. oxidation of 4-OH-midazolam to 1,4-Dihydroxy-midazolam in hepatocytes, EC 1.14.13.-, 1.14.14.1
   H+ + NADPH + O2 + 4-OH-midazolam -> H2O + NADP+ + 1,4-Dihydroxy-midazolam  (endoplasmic reticulum)
   Genes: CYP3A5 or CYP3A4
   Evidence: PMID 8689807, 3196361, 8185679, 18256203, 17635335 Closed in the default model.

262. 14HMDZitr
   1,4-Dihydroxy-midazolam [endoplasmic reticulum] -> 1,4-Dihydroxy-midazolam [cytosol] Closed in the default model.

263. efflux of 1,4-Dihydroxy-midazolam into hepatic vein
   1,4-Dihydroxy-midazolam [cytosol] -> 1,4-Dihydroxy-midazolam [extracellular]
   Evidence: PMID 18256203, 7199324 Closed in the default model.

264. oxidation of 1-OH-midazolam to 1,4-Dihydroxy-midazolam in hepatocytes, EC 1.14.13.-, 1.14.14.1
   H+ + NADPH + O2 + 1'-OH-midazolam -> H2O + NADP+ + 1,4-Dihydroxy-midazolam  (endoplasmic reticulum)
   Genes: CYP3A5 or CYP3A4
   Evidence: PMID 8689807, 3196361, 8185679, 18256203, 17635335 Closed in the default model.

265. demthylation of 15-O-desmethyl tacrolimus to 13,15-O-didesmethyl tacrolimus in hepatocytes
   H+ + SAH + 15-DMT or M-III, 15-O-desmethyl tacrolimus -> SAM + 13,15-O-didesmethyl tacrolimus  (endoplasmic reticulum)
   Evidence: PMID 12190331, 7536652, 17965516 Closed in the default model.

266. demethylation of 15-O-desmethyl tacrolimus to 15, 31-O-Didesmethyl-tacrolimus in hepatocytes
   H+ + SAH + 15-DMT or M-III, 15-O-desmethyl tacrolimus -> SAM + 15,31-O-Didesmethyl-tacrolimus  (endoplasmic reticulum)
   Evidence: PMID 12190331, 7536652, 17965516 Closed in the default model.

267. 1531TACRitr
   15,31-O-Didesmethyl-tacrolimus [endoplasmic reticulum] -> 15,31-O-Didesmethyl-tacrolimus [cytosol] Closed in the default model.

268. efflux of 15, 31-O-Didesmethyl-tacrolimus into bile
   ATP [cytosol] + H2O [cytosol] + 15,31-O-Didesmethyl-tacrolimus [cytosol] -> ADP [cytosol] + H+ [cytosol] + Pi [cytosol] + 15,31-O-Didesmethyl-tacrolimus [extracellular]
   Evidence: PMID 10348790, 17965516, 12190331, 7534100 Closed in the default model.

269. exit of 15, 31-O-Didesmethyl-tacrolimus into hepatic vein
   15,31-O-Didesmethyl-tacrolimus [cytosol] -> 15,31-O-Didesmethyl-tacrolimus [extracellular]
   Evidence: PMID 10348790, 17965516, 12190331, 7534100 Closed in the default model.

270. demethylation of 31-O-desmethyl tacrolimus to 15, 31-O-Didesmethyl-tacrolimus in hepatocytes
   H+ + SAH + 31-DMT or M-II, 31-O-desmethyl tacrolimus -> SAM + 15,31-O-Didesmethyl-tacrolimus  (endoplasmic reticulum)
   Evidence: PMID 12190331, 7536652, 17965516 Closed in the default model.

271. demethylation of tacrolimus to 15-O-desmethyl tacrolimus in hepatocytes
   H+ + SAH + Tacrolimus -> SAM + 15-DMT or M-III, 15-O-desmethyl tacrolimus  (endoplasmic reticulum)
   Evidence: PMID 16501005, 12190331, 7536652, 1382896 Closed in the default model.

272. 15DMTitr
   15-DMT or M-III, 15-O-desmethyl tacrolimus [endoplasmic reticulum] -> 15-DMT or M-III, 15-O-desmethyl tacrolimus [cytosol] Closed in the default model.

273. efflux of 15-O-desmethyl tacrolimus into intestinal lumen by ABC transporter
   ATP [cytosol] + H2O [cytosol] + 15-DMT or M-III, 15-O-desmethyl tacrolimus [cytosol] -> ADP [cytosol] + H+ [cytosol] + Pi [cytosol] + 15-DMT or M-III, 15-O-desmethyl tacrolimus [extracellular]
   Evidence: PMID 12190331 Closed in the default model.

274. exit of 15-O-desmethyl tacrolimus into portal blood
   15-DMT or M-III, 15-O-desmethyl tacrolimus [cytosol] -> 15-DMT or M-III, 15-O-desmethyl tacrolimus [extracellular]
   Evidence: PMID 12676880, 8732283, 12676880 Closed in the default model.

275. glucuronidation of 1-OH-midazolam in enterocytes
   UDP-glucuronate + 1'-OH-midazolam -> H+ + UDP + 1'-OH-midazolam-glucuronide  (endoplasmic reticulum)
   Genes: UGT2B4 or UGT2B7 or UGT1A4
   Evidence: PMID 17998299 Closed in the default model.

276. 1HMDGLUCitr
   1'-OH-midazolam-glucuronide [endoplasmic reticulum] -> 1'-OH-midazolam-glucuronide [cytosol] Closed in the default model.

277. oxidation of midazolam to 1-OH-midazolam in hepatocytes, EC 1.14.13.-, 1.14.14.1
   H+ + NADPH + O2 + Midazolam -> H2O + NADP+ + 1'-OH-midazolam  (endoplasmic reticulum)
   Genes: CYP3A5 or CYP3A4
   Evidence: PMID 8689807, 3196361, 8185679, 18256203, 17635335 Closed in the default model.

278. 1OHMDZitr
   1'-OH-midazolam [endoplasmic reticulum] -> 1'-OH-midazolam [cytosol] Closed in the default model.

279. efflux of 1-OH-midazolam into portal blood
   1'-OH-midazolam [cytosol] -> 1'-OH-midazolam [extracellular]
   Evidence: PMID 17498391 Closed in the default model.

280. demethylation of tacrolimus to 31-O-desmethyl tacrolimus in hepatocytes
   H+ + SAH + Tacrolimus -> SAM + 31-DMT or M-II, 31-O-desmethyl tacrolimus  (endoplasmic reticulum)
   Evidence: PMID 16501005, 12190331, 7536652, 1382896 Closed in the default model.

281. 31DMTitr
   31-DMT or M-II, 31-O-desmethyl tacrolimus [endoplasmic reticulum] -> 31-DMT or M-II, 31-O-desmethyl tacrolimus [cytosol] Closed in the default model.

282. efflux of 31-O-desmethyl tacrolimus into intestinal lumen by ABC transporter
   ATP [cytosol] + H2O [cytosol] + 31-DMT or M-II, 31-O-desmethyl tacrolimus [cytosol] -> ADP [cytosol] + H+ [cytosol] + Pi [cytosol] + 31-DMT or M-II, 31-O-desmethyl tacrolimus [extracellular]
   Evidence: PMID 12190331 Closed in the default model.

283. exit of 31-O-desmethyl tacrolimus into portal blood
   31-DMT or M-II, 31-O-desmethyl tacrolimus [cytosol] -> 31-DMT or M-II, 31-O-desmethyl tacrolimus [extracellular]
   Evidence: PMID 12676880, 8732283, 12676880 Closed in the default model.

Subsystem: Drug metabolism